A KEGG organism pathway
Organism: Pseudoalteromonas sp. SM9913 (Prokaryotes > Bacteria > other Gammaproteobacteria > Pseudoalteromonas)
Projected from a reference pathway through KEGG orthologs, so not all of it need apply to this organism.

Interactions and regulation (reference wiring, genes placed by orthology)
PSM_A2442 [glrK] activates PSM_A2440 [glrR] by phosphorylation.

Genes
hfq (PSM_A2820): polyA-binding protein [K03666]
trpE (PSM_A1703): anthranilate synthase component I [K01657; EC 4.1.3.27]
PSM_A1704: anthranilate synthase component II (glutamine amido-transferase) [K01658; EC 4.1.3.27]
aroH (PSM_B0638): phospho-2-dehydro-3-deoxyheptonate aldolase (phospho-2-keto-3-deoxyheptonate aldolase) (DAHP synthetase) (3-deoxy-D-arabino-heptulosonate 7-phosphate synthase) [K01626; EC 2.5.1.54]
PSM_A2442: sensory histidine kinase in regulatory system [K07711; EC 2.7.13.3]
PSM_A2440: response regulator in two-component regulatory system [K07715]
PSM_B0147: DNA-binding response regulator [K07667]
PSM_A0945: conserved hypothetical protein [K01999]
PSM_A0125: Extracellular ligand-binding receptor [K01999]
fadD (PSM_B0583): acyl-CoA synthetase (long-chain-fatty-acid-CoA ligase), acyl-adenylate activating enzyme [K01897; EC 6.2.1.3]
zur (PSM_A0383): Zinc uptake regulation protein [K09823]
ribA (PSM_A0576): GTP cyclohydrolase II [K01497; EC 3.5.4.25]
ribD (PSM_A0702): riboflavin biosynthesis protein [K11752; EC 3.5.4.26, 1.1.1.193]
PSM_B0397: putative outer membrane protein oprM precursor of a metabolite export system [K18139]
PSM_A1387: conserved hypothetical protein [K03217]
yidC (PSM_A3124): preprotein translocase; inner membrane protein (IMP) integration factor; binds TM regions of nascent IMPs; required for Sec-independent IMP integration; associated with the with SecYEG and SecDFyajC translocase [K03217]
PSM_A2685: Serine protease precursor [K14645; EC 3.4.21.-]
secE (PSM_A0231): preprotein translocase subunit SecE [K03073]
secG (PSM_A2171): preprotein translocase subunit SecG [K03075]
secY (PSM_A2875): preprotein translocase, membrane component, transport across inner membrane (general secretory pathway) [K03076]
yajC (PSM_A2772): preprotein translocase subunit YajC [K03210]
secA (PSM_A0282): preprotein translocase subunit SecA [K03070; EC 7.4.2.8]
PSM_A2735: cell division transporter substrate-binding protein [K03110]
secB (PSM_A2722): preprotein translocase subunit SecB [K03071]
ffh (PSM_A1014): 4.5S-RNP protein, GTP-binding export factor, part of signal recognition particle with 4.5 RNA [K03106; EC 3.6.5.4]

Compounds on the reference map, across all species
Oxygen; Orthophosphate; Sulfate; Succinate semialdehyde; 4-Aminobutanoate; L-Noradrenaline; L-Adrenaline; L-Fucose; N-Butyryl-L-homoserine lactone; N-(3-Oxooctanoyl)homoserine lactone; N-Heptanoylhomoserine lactone; N-(3-Hydroxy-7-cis-tetradecenoyl)homoserine lactone; 2-Heptyl-3-hydroxy-quinolone; AI-2; 3',5'-Cyclic diGMP; CAI-1; N-Acyl-L-homoserine lactone; cis-11-Methyl-2-dodecenoic acid; 2-Heptyl-4(1H)-quinolone; N-(4-Coumaroyl)-L-homoserine lactone; (4S)-4-Hydroxy-5-phosphooxypentane-2,3-dione; N-(3-Hydroxybutanoyl)-L-homoserine lactone; N-Hexanoyl-L-homoserine lactone; N-(3-Oxohexanoyl)-L-homoserine lactone; N-Octanoyl-L-homoserine lactone; N-3-Hydroxyoctanoyl-L-homoserine lactone; N-3-Oxo-dodecanoyl-L-homoserine lactone; cis-2-Dodecenoic acid; AIP-1; CSP; CSP; Blp; SHP2; SHP3; cCF10; iCF10; cAD1; iAD1; ComX pheromone; PhrA pentapeptide; PhrC pentapeptide; PhrE pentapeptide; PhrF pentapeptide; PhrG pentapeptide; PhrH pentapeptide; PhrK pentapeptide; NprX peptide; PapR peptide; AIP-2; AIP-3; AIP-4; AgrD peptide; AgrD1 peptide; GBAP; R-THMF

The pathway described above: Quorum sensing - Pseudoalteromonas sp. SM9913
KEGG pathway psm02024
Class: Cellular Processes > Cellular community - prokaryotes

Quorum sensing (QS) is a regulatory system that allows bacteria to share information about cell density and adjust gene expression accordingly. All QS bacteria produce and release chemical signal molecules called autoinducers (AIs) that increase in concentration as a function of cell density. The most commonly studied AIs belong to one of the following three categories: acylated homoserine lactones, also referred to as AI-1, used by Gram-negative bacteria; peptide signals, used by Gram-positive bacteria; and AI-2, used by both Gram-negative and Gram-positive bacteria. QS can be divided into at least 4 steps: production of AIs by the bacterial cell; release of AIs, either actively or passively, into the surrounding environment; recognition of AIs by specific receptors; and leading to changes in gene regulation once they exceed a threshold concentration. The processes controlled by QS include virulence, competence, conjugation, antibiotic production, motility, sporulation, and biofilm formation.

Related pathways
Flagellar assembly
